TCA cycle V (2-oxoglutarate:ferredoxin oxidoreductase) in [Ruminococcus] lactaris ATCC 29176
Subsystem of Generated by homology with MetaCyc database (JunGeng/Microbiota-D3), a genome-scale metabolic model of [Ruminococcus] lactaris ATCC 29176. It holds 4 reactions and 5 genes.

1. fumarase;fumarate hydratase;fumarase C;fumarase A;fumarase B (FUMHYDR-RXN), EC 4.2.1.2
   (S)-malate <=> fumarate + H2O  (system)
   Genes: NQ541_RS12375 [WP_005608275.1]

2. citrate synthase (CITSYN-RXN), EC 2.3.3.16, 2.3.3.1
   acetyl-CoA + oxaloacetate + H2O => citrate + CoA + H+  (system)
   Genes: NQ541_RS11740 [WP_005609501.1] or NQ541_RS01255 [WP_005611037.1]

3. isocitrate dehydrogenase;NADP-dependent isocitrate dehydrogenase;NADP+-dependent isocitrate dehydrogenase (ISOCITDEH-RXN), EC 1.1.1.42
   NADP+ + D-threo-isocitrate <=> 2-oxoglutarate + CO2 + NADPH  (system)
   Genes: NQ541_RS06770 [WP_023923312.1]

4. succinate dehydrogenase (quinone) (RXN-14971), EC 1.3.5.1
   ETR-Quinones + succinate => ETR-Quinols + fumarate  (system)
   Genes: NQ541_RS00280 [WP_005608565.1]